AGORA2 Escherichia coli NE098: Butanoate metabolism
Organism: Escherichia coli NE098
9 reactions and 8 genes.

1. (S)-3-Hydroxybutanoyl-coa[c] 3-epimerase (3HBCOAE), EC 5.1.2.3
   (S)-3-hydroxybutanoyl-CoA(4-) ⇌ (R)-3-hydroxybutanoyl-CoA(4-)  (cytosol)
   Genes: (BC02_RS16735 or BC02_RS25195) or (BC02_RS16735 or BC02_RS25195)

2. Acetyl-CoA:acetoacetyl-CoA transferase, reversible (ACACCTr), EC 2.8.3.8
   Acetoacetyl-CoA + Acetate ⇌ Acetoacetate + Acetyl-CoA  (cytosol)
   Genes: BC02_RS12830 and BC02_RS12830

3. Acetyl-CoA:butyrate-CoA transferase, reversible (BUTCTr), EC 2.8.3.8
   Acetate + Butanoyl-CoA ⇌ Acetyl-CoA + Butyrate  (cytosol)
   Genes: BC02_RS12830 and BC02_RS12830

4. glutaryl-CoA dehydrogenase (GLUTCOADH2), EC 1.3.8.6
   Flavin adenine dinucleotide oxidized + glutaryl-CoA(5-) + proton → crotonoyl-CoA(4-) + Carbon dioxide + Flavin adenine dinucleotide reduced  (cytosol)

5. acyl-CoA dehydrogenase (butanoyl-CoA) (ACOAD1), EC 1.3.8.1
   crotonoyl-CoA(4-) + proton + Nicotinamide adenine dinucleotide - reduced ⇌ Butanoyl-CoA + Nicotinamide adenine dinucleotide  (cytosol)
   Genes: BC02_RS01970

6. acyl-CoA dehydrogenase (butanoyl-CoA) (ACOAD1fi)
   Butanoyl-CoA + Flavin adenine dinucleotide oxidized → crotonoyl-CoA(4-) + Flavin adenine dinucleotide reduced  (cytosol)
   Genes: WP_072140844.1

7. malate decarboxylating oxidoreductase (decarboxylating) (MALDDH), EC 1.1.1.83
   D-Malate + Nicotinamide adenine dinucleotide → Carbon dioxide + Nicotinamide adenine dinucleotide - reduced + Pyruvate  (cytosol)
   Genes: BC02_RS13405 and BC02_RS13405

8. succinate-semialdehyde dehydrogenase (NAD), reversible (SSALxr), EC 1.2.1.16, 1.2.1.24
   Water + Nicotinamide adenine dinucleotide + Succinic semialdehyde ⇌ 2 proton + Nicotinamide adenine dinucleotide - reduced + Succinate  (cytosol)
   Genes: BC02_RS11560

9. succinate-semialdehyde dehydrogenase (NADP), reversible (SSALyr), EC 1.2.1.16
   Water + Nicotinamide adenine dinucleotide phosphate + Succinic semialdehyde ⇌ 2 proton + Nicotinamide adenine dinucleotide phosphate - reduced + Succinate  (cytosol)
   Genes: BC02_RS18615

Genes: BC02_RS16735, BC02_RS25195, BC02_RS12830, BC02_RS01970, WP_072140844.1, BC02_RS13405, BC02_RS11560, BC02_RS18615